One subsystem of Path2Models BMID000000142328, a genome-scale metabolic model of Neisseria meningitidis serogroup B (strain alpha710): 1 reaction and 1 gene.
The model assigns no subsystems; reactions are grouped by the KEGG pathway of their KEGG reaction, so a group may be only a fragment of its pathway. Arrows are two-way because the pipeline did not curate directions.

1. delta2-isopentenyl-diphosphate:tRNA isopentenyltransferase, EC 2.5.1.75, 2.5.1.8
   Dimethylallyl diphosphate + polynucleotide ⇌ diphosphate(3-) + tRNA containing 6-isopentenyladenosine  (intracellular)
   Genes: NMBB_1699

Subsystem: Zeatin biosynthesis